Butanoate metabolism in an organism or community that the file does not name
Subsystem of SRR9275431.asm1 (Gibbons-Lab/2021_microbiome_course_data), a genome-scale metabolic model of an organism or community that the file does not name. It holds 17 reactions and 16 genes.
The model file names no subsystems; reactions are grouped by the subsystem or pathway that their identifiers have in BiGG, VMH, KEGG or MetaCyc, so a group may be only a fragment of its pathway.

1. AAAN
   Acetaldehyde + Acetyl-CoA + H+ + Nicotinamide adenine dinucleotide - reduced ⇌ S-acetoin + Coenzyme A + Nicotinamide adenine dinucleotide  (cytosol)
   Genes: k141_124_27 and k141_80_30

2. Alcohol dehydrogenase (butanol) NADP depnedent (ALCD4y), EC 1.1.1.-, 1.1.1.1, 1.1.1.188, 1.1.1.2, 1.1.1.21
   Butanol + Nicotinamide adenine dinucleotide phosphate → Butanal + H+ + Nicotinamide adenine dinucleotide phosphate - reduced  (cytosol)
   Genes: k141_70_29

3. Butanol synthase (BTS), EC 1.1.1.-
   Butanal + H+ + Nicotinamide adenine dinucleotide - reduced ⇌ 1-Butanol + Nicotinamide adenine dinucleotide  (cytosol)
   Genes: k141_133_149 or k141_138_25 or k141_70_29

4. Butanol synthase (NADPH) (BTS_nadph), EC 1.1.1.-, 1.1.1.1, 1.1.1.188, 1.1.1.2, 1.1.1.21
   Butanal + H+ + Nicotinamide adenine dinucleotide phosphate - reduced → 1-Butanol + Nicotinamide adenine dinucleotide phosphate  (cytosol)
   Genes: k141_70_29

5. 3-HYDROXYBUTYRATE-DEHYDROGENASE-RXN (BDH), EC 1.1.1.30
   (R)-3-Hydroxybutanoate + Nicotinamide adenine dinucleotide ⇌ Acetoacetate + H+ + Nicotinamide adenine dinucleotide - reduced  (cytosol)
   Genes: k141_141_23 or k141_15_57

6. R R  butanediol dehydrogenase (BTDD_RR), EC 1.1.1.4
   R R 2 3 Butanediol + Nicotinamide adenine dinucleotide ⇌ R Acetoin + H+ + Nicotinamide adenine dinucleotide - reduced  (cytosol)
   Genes: k141_156_4 or k141_17_10

7. Acetoin dehydrogenase (ACTD), EC 1.1.1.303
   R Acetoin + Nicotinamide adenine dinucleotide → Diacetyl + H+ + Nicotinamide adenine dinucleotide - reduced  (cytosol)
   Genes: k141_15_57

8. ACTD_1
   Diacetyl + Nicotinamide adenine dinucleotide - reduced + H+ → R Acetoin + Nicotinamide adenine dinucleotide  (cytosol)
   Genes: k141_70_25

9. Acetoin dehydrogenase (ACTDa)
   R Acetoin + Nicotinamide adenine dinucleotide phosphate → Diacetyl + H+ + Nicotinamide adenine dinucleotide phosphate - reduced  (cytosol)
   Genes: k141_15_57

10. SAOR
   Diacetyl + Nicotinamide adenine dinucleotide - reduced + H+ → S-acetoin + Nicotinamide adenine dinucleotide  (cytosol)
   Genes: k141_70_25

11. Butyrate kinase (BUTKr), EC 2.7.2.7
   ATP + Butyrate (n-C4:0) ⇌ ADP + Butanoyl phosphate  (cytosol)
   Genes: k141_71_113

12. Phosphate butyryltransferase (PBUTT), EC 2.3.1.19
   Butanoyl-CoA + Phosphate ⇌ Butanoyl phosphate + Coenzyme A  (cytosol)
   Genes: k141_70_110 or k141_71_112

13. HCO3 equilibration reaction (HCO3E), EC 4.2.1.1
   CO2 + H2O ⇌ H+ + Bicarbonate  (cytosol)
   Genes: k141_124_22 or k141_37_24 (can also be spontaneous)

14. T2ECR
   Crotonoyl-CoA + H+ + Nicotinamide adenine dinucleotide phosphate - reduced → Butanoyl-CoA + Nicotinamide adenine dinucleotide phosphate  (cytosol)
   Genes: k141_131_58

15. BNOCA
   Butanoyl-CoA + H+ + Nicotinamide adenine dinucleotide phosphate - reduced → Butanal + Coenzyme A + Nicotinamide adenine dinucleotide phosphate  (cytosol)
   Genes: k141_70_29

16. Butyryl-coA reductase (NADH) (BTCOARx), EC 1.2.1.10, 1.2.1.57, 1.2.1.87
   Butanoyl-CoA + H+ + Nicotinamide adenine dinucleotide - reduced → Butanal + Coenzyme A + Nicotinamide adenine dinucleotide  (cytosol)
   Genes: k141_70_29

17. VACOAI_2
   4 H+ + Vinylacetyl-CoA ⇌ Crotonyl-CoA  (cytosol)

Genes: k141_124_27, k141_80_30, k141_15_57, k141_70_25, k141_70_29, k141_141_23, k141_156_4, k141_17_10, k141_133_149, k141_138_25, k141_71_113, k141_124_22, k141_37_24, k141_70_110, k141_71_112, k141_131_58